A KEGG organism pathway
Organism: Bacillus inaquosorum (Prokaryotes > Bacteria > Bacilli > Bacillus) (part 2 of 2)
The steps and any description are KEGG's general ones. This genome's genes are matched to them by orthology.

[Further reactions]
  2-Oxoglutarate <=> Succinyl-CoA. 2-Oxoglutarate + CoA + NAD+ <=> Succinyl-CoA + CO2 + NADH + H+ (R08549, EC 1.2.1.105). Catalysed by 2-oxoglutarate dehydrogenase E1 component: AN935_10265; dihydrolipoyl dehydrogenase: acoL, AN935_07625, AN935_11880; 2-oxoglutarate dehydrogenase E2 component (dihydrolipoamide succinyltransferase): AN935_10260.
  4-Aminobutanoate <=> Succinate semialdehyde. 4-Aminobutanoate + 2-Oxoglutarate <=> Succinate semialdehyde + L-Glutamate (R01648, EC 2.6.1.19). Catalysed by 4-aminobutyrate aminotransferase / (S)-3-amino-2-methylpropionate transaminase / 5-aminovalerate transaminase: AN935_02020.
  L-Glutamyl-tRNA(Glu) <=> (S)-4-Amino-5-oxopentanoate. L-Glutamyl-tRNA(Glu) + NADPH + H+ <=> (S)-4-Amino-5-oxopentanoate + tRNA(Glu) + NADP+ (R04109, EC 1.2.1.70). Catalysed by glutamyl-tRNA reductase: AN935_14070.
  (S)-4-Amino-5-oxopentanoate <=> 5-Aminolevulinate. 5-Aminolevulinate <=> (S)-4-Amino-5-oxopentanoate (R02272, EC 5.4.3.8). Catalysed by glutamate-1-semialdehyde 2,1-aminomutase: AN935_04525, AN935_14045.
  5-Aminolevulinate <=> Porphobilinogen. 2 5-Aminolevulinate <=> Porphobilinogen + 2 H2O (R00036, EC 4.2.1.24). Catalysed by porphobilinogen synthase: AN935_14050.
  Porphobilinogen <=> Hydroxymethylbilane. 4 Porphobilinogen + H2O <=> Hydroxymethylbilane + 4 Ammonia (R00084, EC 2.5.1.61). Catalysed by hydroxymethylbilane synthase: AN935_14060.
  Hydroxymethylbilane <=> Uroporphyrinogen III. Hydroxymethylbilane <=> Uroporphyrinogen III + H2O (R03165, EC 4.2.1.75). Catalysed by uroporphyrinogen-III synthase: AN935_06345, AN935_14055; uroporphyrinogen III methyltransferase / synthase: AN935_01685.
  Uroporphyrinogen III <=> Precorrin 2. 2 S-Adenosyl-L-methionine + Uroporphyrinogen III <=> 2 S-Adenosyl-L-homocysteine + Precorrin 2 (R03194, EC 2.1.1.107). Catalysed by uroporphyrin-III C-methyltransferase: AN935_08155; uroporphyrinogen III methyltransferase / synthase: AN935_01685.
  3-Phospho-D-glycerate <=> 3-Phosphonooxypyruvate. 3-Phospho-D-glycerate + NAD+ <=> 3-Phosphonooxypyruvate + NADH + H+ (R01513, EC 1.1.1.95). Catalysed by D-3-phosphoglycerate dehydrogenase / 2-oxoglutarate reductase: AN935_09680, AN935_11245.
  Glycerone phosphate <=> Methylglyoxal. Glycerone phosphate <=> Methylglyoxal + Orthophosphate (R01016, EC 4.2.3.3). Catalysed by methylglyoxal synthase: AN935_10945.
  D-Ribose 5-phosphate <=> 5-Phospho-alpha-D-ribose 1-diphosphate. ATP + D-Ribose 5-phosphate <=> AMP + 5-Phospho-alpha-D-ribose 1-diphosphate (R01049, EC 2.7.6.1). Catalysed by ribose-phosphate pyrophosphokinase: AN935_00245.
  D-Lysine <=> 6-Amino-2-oxohexanoate. D-Lysine + 2-Oxo acid <=> 6-Amino-2-oxohexanoate + D-Amino acid (R02851, EC 2.6.1.21). Catalysed by D-alanine transaminase: AN935_05055.
  L-Serine <=> O-Acetyl-L-serine. L-Serine + Acetyl-CoA <=> O-Acetyl-L-serine + CoA (R00586, EC 2.3.1.30). Catalysed by serine O-acetyltransferase: AN935_00475.
  Hydrogen sulfide + O-Acetyl-L-serine <=> Acetate + L-Cysteine. O-Acetyl-L-serine + Hydrogen sulfide <=> L-Cysteine + Acetate (R00897, EC 2.5.1.47). Catalysed by cysteine synthase: AN935_00365, AN935_15010.
  L-Serine <=> 5,10-Methylenetetrahydromethanopterin. L-Serine + 5,6,7,8-Tetrahydromethanopterin <=> 5,10-Methylenetetrahydromethanopterin + Glycine + H2O (R09099, EC 2.1.2.1). Catalysed by glycine hydroxymethyltransferase: AN935_18675.
  2-Phospho-D-glycerate <=> 3-Phospho-D-glycerate (R01518, EC 5.4.2.12). Catalysed by 2,3-bisphosphoglycerate-independent phosphoglycerate mutase: AN935_17060.
  alpha-D-Glucose 6-phosphate <=> beta-D-Fructose 6-phosphate (R02740, EC 5.3.1.9). Catalysed by glucose-6-phosphate isomerase: AN935_15730.
  4-Hydroxybenzoate <=> Phenol. 4-Hydroxybenzoate <=> Phenol + CO2 (R01238, EC 4.1.1.61). Catalysed by vanillate/4-hydroxybenzoate decarboxylase subunit C: AN935_01880; flavin prenyltransferase: AN935_01875; vanillate/4-hydroxybenzoate decarboxylase subunit D: AN935_01885.
  Formate <=> CO2. Formate + NAD+ <=> H+ + CO2 + NADH (R00519, EC 1.17.1.9). Catalysed by formate dehydrogenase major subunit: AN935_06305, AN935_13295.
  2,3-Dihydroxytoluene <=> 2-Hydroxy-6-keto-2,4-heptadienoate. 2,3-Dihydroxytoluene + Oxygen <=> 2-Hydroxy-6-keto-2,4-heptadienoate (R04089, EC 1.13.11.2). Catalysed by catechol 2,3-dioxygenase: AN935_04275.
  Formaldehyde <=> Formate. Formaldehyde + NAD+ + H2O <=> Formate + NADH + H+ (R00604, EC 1.2.1.46). Catalysed by glutathione-independent formaldehyde dehydrogenase: AN935_20455.
  S-(Hydroxymethyl)glutathione <=> S-Formylglutathione. S-(Hydroxymethyl)glutathione + NAD+ <=> S-Formylglutathione + NADH + H+ (R06983, EC 1.1.1.284). Catalysed by S-(hydroxymethyl)glutathione dehydrogenase / alcohol dehydrogenase: AN935_13140.
  D-Gluconic acid <=> 6-Phospho-D-gluconate. ATP + D-Gluconic acid <=> ADP + 6-Phospho-D-gluconate (R01737, EC 2.7.1.12). Catalysed by gluconokinase: AN935_20385.
  D-Gluconic acid <=> 2-Keto-D-gluconic acid. D-Gluconic acid + NADP+ <=> 2-Keto-D-gluconic acid + NADPH + H+ (R01739, EC 1.1.1.215). Catalysed by glyoxylate/hydroxypyruvate/2-ketogluconate reductase: AN935_17445.
  2-Dehydro-3-deoxy-D-gluconate <=> (4S)-4,6-Dihydroxy-2,5-dioxohexanoate. 2-Dehydro-3-deoxy-D-gluconate + NAD+ <=> (4S)-4,6-Dihydroxy-2,5-dioxohexanoate + NADH + H+ (R01542, EC 1.1.1.127). Catalysed by 2-dehydro-3-deoxy-D-gluconate 5-dehydrogenase: AN935_10770.
  L-Aspartate 4-semialdehyde <=> (2S,4S)-4-Hydroxy-2,3,4,5-tetrahydrodipicolinate. L-Aspartate 4-semialdehyde + Pyruvate <=> (2S,4S)-4-Hydroxy-2,3,4,5-tetrahydrodipicolinate + H2O (R10147, EC 4.3.3.7). Catalysed by 4-hydroxy-tetrahydrodipicolinate synthase: AN935_08745.
  3-Hydroxypimeloyl-CoA <=> 3-Oxopimeloyl-CoA. 3-Hydroxypimeloyl-CoA + NAD+ <=> 3-Oxopimeloyl-CoA + NADH + H+ (R05305, EC 1.1.1.35). Catalysed by 3-hydroxyacyl-CoA dehydrogenase: AN935_16500.
  3-Oxopimeloyl-CoA <=> Glutaryl-CoA. 3-Oxopimeloyl-CoA + CoA <=> Glutaryl-CoA + Acetyl-CoA (R05586, EC 2.3.1.16). Catalysed by acetyl-CoA acyltransferase: AN935_16495.
  Xanthine <=> Urate. Xanthine + NAD+ + H2O <=> Urate + NADH + H+ (R02103, EC 1.17.1.4). Catalysed by xanthine dehydrogenase molybdenum-binding subunit: AN935_16305; xanthine dehydrogenase FAD-binding subunit: AN935_16310; xanthine dehydrogenase iron-sulfur-binding subunit: AN935_16300.
  Urate <=> 5-Hydroxyisourate. Urate + Oxygen + H2O <=> 5-Hydroxyisourate + Hydrogen peroxide (R02106, EC 1.7.3.3). Catalysed by urate oxidase / 2-oxo-4-hydroxy-4-carboxy-5-ureidoimidazoline decarboxylase: AN935_16280.
  5-Hydroxyisourate <=> 5-Hydroxy-2-oxo-4-ureido-2,5-dihydro-1H-imidazole-5-carboxylate. 5-Hydroxyisourate + H2O <=> 5-Hydroxy-2-oxo-4-ureido-2,5-dihydro-1H-imidazole-5-carboxylate (R06601, EC 3.5.2.17). Catalysed by 5-hydroxyisourate hydrolase: AN935_16285.
  5-Hydroxy-2-oxo-4-ureido-2,5-dihydro-1H-imidazole-5-carboxylate <=> (S)-Allantoin. 5-Hydroxy-2-oxo-4-ureido-2,5-dihydro-1H-imidazole-5-carboxylate <=> (S)-Allantoin + CO2 (R06604, EC 4.1.1.97). Catalysed by urate oxidase / 2-oxo-4-hydroxy-4-carboxy-5-ureidoimidazoline decarboxylase: AN935_16280.
  (S)-Allantoin <=> Allantoate. (S)-Allantoin + H2O <=> Allantoate (R02425, EC 3.5.2.5). Catalysed by allantoinase: AN935_16260.
  Urea <=> HCO3- + Ammonia. Urea + 2 H2O <=> HCO3- + 2 Ammonia (R13420, EC 3.5.1.5). Catalysed by urease subunit alpha: ureC (AN935_18510); urease subunit beta: AN935_18515; urease subunit gamma: AN935_18520.
  Ammonia <=> L-Glutamine. ATP + L-Glutamate + Ammonia <=> ADP + Orthophosphate + L-Glutamine (R00253, EC 6.3.1.2). Catalysed by glutamine synthetase: AN935_09035.
  Allantoate <=> (S)-Ureidoglycine. Allantoate + H2O <=> (S)-Ureidoglycine + Ammonia + CO2 (R02423, EC 3.5.3.9). Catalysed by allantoate deiminase: AN935_16330.
  1,3,7-Trimethyluric acid <=> 3,6,8-Trimethylallantoin. 1,3,7-Trimethyluric acid + Oxygen + 2 H2O <=> 3,6,8-Trimethylallantoin + CO2 + Hydrogen peroxide (R07981, EC 1.7.3.3). Catalysed by urate oxidase / 2-oxo-4-hydroxy-4-carboxy-5-ureidoimidazoline decarboxylase: AN935_16280.
  3'-Phosphoadenylyl sulfate <=> Adenylyl sulfate. 3'-Phosphoadenylyl sulfate + H2O <=> Adenylyl sulfate + Orthophosphate (R00508, EC 3.1.3.7). Catalysed by bifunctional oligoribonuclease and PAP phosphatase NrnA: AN935_14645.
  O-Succinyl-L-homoserine + Hydrogen sulfide <=> L-Homocysteine + Succinate (R01288, EC 2.5.1.48). Catalysed by cystathionine gamma-synthase: AN935_06170.
  D-Glucose 1-phosphate <=> UDP-glucose. UTP + D-Glucose 1-phosphate <=> Diphosphate + UDP-glucose (R00289, EC 2.7.7.9). Catalysed by UTP--glucose-1-phosphate uridylyltransferase: AN935_09485, AN935_17960.
  UDP-glucose <=> UDP-glucuronate. UDP-glucose + H2O + 2 NAD+ <=> UDP-glucuronate + 2 NADH + 2 H+ (R00286, EC 1.1.1.22). Catalysed by UDPglucose 6-dehydrogenase: AN935_17895, AN935_18255.
  Ethanol <=> Acetaldehyde. Ethanol + NADP+ <=> Acetaldehyde + NADPH + H+ (R00746, EC 1.1.1.2). Catalysed by alcohol dehydrogenase (NADP+): AN935_13185.
  Ethanol <=> Acetaldehyde. Ethanol + NAD+ <=> Acetaldehyde + NADH + H+ (R00754, EC 1.1.1.1). Catalysed by S-(hydroxymethyl)glutathione dehydrogenase / alcohol dehydrogenase: AN935_13140.
  D-Fructose 1-phosphate <=> Glycerone phosphate. D-Fructose 1-phosphate <=> Glycerone phosphate + D-Glyceraldehyde (R02568, EC 4.1.2.13). Catalysed by fructose-bisphosphate aldolase, class II: AN935_18790.
  alpha-D-Glucose <=> beta-D-Glucose (R01602, EC 5.1.3.3). Catalysed by aldose 1-epimerase: AN935_09575.
  beta-D-Glucose <=> D-Glucono-1,5-lactone. beta-D-Glucose + NAD+ <=> D-Glucono-1,5-lactone + NADH + H+ (R01520, EC 1.1.1.47). Catalysed by glucose 1-dehydrogenase: AN935_01455, AN935_02035.
  beta-D-Glucose <=> D-Glucono-1,5-lactone. beta-D-Glucose + NADP+ <=> D-Glucono-1,5-lactone + NADPH + H+ (R01521, EC 1.1.1.47). Catalysed by glucose 1-dehydrogenase: AN935_01455, AN935_02035.
  beta-D-Glucose <=> beta-D-Glucose 6-phosphate. ATP + beta-D-Glucose <=> ADP + beta-D-Glucose 6-phosphate (R01600, EC 2.7.1.2). Catalysed by glucokinase: AN935_12305.
  alpha-D-Glucose <=> alpha-D-Glucose 6-phosphate. ATP + alpha-D-Glucose <=> ADP + alpha-D-Glucose 6-phosphate (R01786, EC 2.7.1.2). Catalysed by glucokinase: AN935_12305.
  D-Glucose 1-phosphate <=> alpha-D-Glucose 6-phosphate (R00959, EC 5.4.2.2). Catalysed by phosphoglucomutase: AN935_04870.
  Butanoyl-CoA <=> Crotonoyl-CoA. Butanoyl-CoA + FAD <=> FADH2 + Crotonoyl-CoA (R01175, EC 1.3.8.1). Catalysed by butyryl-CoA dehydrogenase: AN935_18815.
  myo-Inositol <=> 2,4,6/3,5-Pentahydroxycyclohexanone. myo-Inositol + NAD+ <=> 2,4,6/3,5-Pentahydroxycyclohexanone + NADH + H+ (R01183, EC 1.1.1.18). Catalysed by myo-inositol 2-dehydrogenase / D-chiro-inositol 1-dehydrogenase: AN935_02870, AN935_13590, AN935_20195.
  2,4,6/3,5-Pentahydroxycyclohexanone <=> 3D-3,5/4-Trihydroxycyclohexane-1,2-dione. 2,4,6/3,5-Pentahydroxycyclohexanone <=> 3D-3,5/4-Trihydroxycyclohexane-1,2-dione + H2O (R02782, EC 4.2.1.44). Catalysed by inosose dehydratase: AN935_09700, AN935_20205.
  3D-3,5/4-Trihydroxycyclohexane-1,2-dione <=> 5-Deoxy-D-glucuronate. 3D-3,5/4-Trihydroxycyclohexane-1,2-dione + H2O <=> 5-Deoxy-D-glucuronate (R08603, EC 3.7.1.22). Catalysed by 3D-(3,5/4)-trihydroxycyclohexane-1,2-dione acylhydrolase (decyclizing): AN935_20210.
  5-Deoxy-D-glucuronate <=> 2-Deoxy-5-keto-D-gluconic acid (R08503, EC 5.3.1.30). Catalysed by 5-deoxy-glucuronate isomerase: AN935_20220.
  2-Deoxy-5-keto-D-gluconic acid <=> 2-Deoxy-5-keto-D-gluconic acid 6-phosphate. 2-Deoxy-5-keto-D-gluconic acid + ATP <=> 2-Deoxy-5-keto-D-gluconic acid 6-phosphate + ADP (R05661, EC 2.7.1.92). Catalysed by 5-dehydro-2-deoxygluconokinase: AN935_20215.
  2-Deoxy-5-keto-D-gluconic acid 6-phosphate <=> Glycerone phosphate. 2-Deoxy-5-keto-D-gluconic acid 6-phosphate <=> 3-Oxopropanoate + Glycerone phosphate (R05378, EC 4.1.2.29). Catalysed by 6-phospho-5-dehydro-2-deoxy-D-gluconate aldolase: AN935_20180.
  Benzoyl phosphate <=> Benzoate. Benzoyl phosphate + H2O <=> Benzoate + Orthophosphate (R01421, EC 3.6.1.7). Catalysed by acylphosphatase: AN935_03990.
  D-Glucuronate <=> D-Fructuronate (R01482, EC 5.3.1.12). Catalysed by glucuronate isomerase: AN935_06380.
  L-Homoserine <=> O-Phospho-L-homoserine. ATP + L-Homoserine <=> ADP + O-Phospho-L-homoserine (R01771, EC 2.7.1.39). Catalysed by homoserine kinase: AN935_16175.
  O-Phospho-L-homoserine <=> L-Threonine. O-Phospho-L-homoserine + H2O <=> L-Threonine + Orthophosphate (R01466, EC 4.2.3.1). Catalysed by threonine synthase: AN935_16180.
  L-Homoserine <=> L-Aspartate 4-semialdehyde. L-Homoserine + NAD+ <=> L-Aspartate 4-semialdehyde + NADH + H+ (R01773, EC 1.1.1.3). Catalysed by homoserine dehydrogenase: AN935_16185.
  L-Homoserine <=> L-Aspartate 4-semialdehyde. L-Homoserine + NADP+ <=> L-Aspartate 4-semialdehyde + NADPH + H+ (R01775, EC 1.1.1.3). Catalysed by homoserine dehydrogenase: AN935_16185.
  L-Homoserine <=> O-Succinyl-L-homoserine. Succinyl-CoA + L-Homoserine <=> CoA + O-Succinyl-L-homoserine (R01777, EC 2.3.1.46). Catalysed by homoserine O-succinyltransferase/O-acetyltransferase: AN935_10650.
  Digalacturonate <=> D-Galacturonate. Digalacturonate + H2O <=> 2 D-Galacturonate (R07413, EC 3.2.1.67). Catalysed by galacturan 1,4-alpha-galacturonidase: AN935_03750.
  Pectate <=> 4-(4-Deoxy-alpha-D-gluc-4-enuronosyl)-D-galacturonate. Pectate <=> 4-(4-Deoxy-alpha-D-gluc-4-enuronosyl)-D-galacturonate + Pectate (R02361, EC 4.2.2.2). Catalysed by pectate lyase: AN935_03945; pectate lyase C: AN935_17585.
  L-Rhamnose <=> L-Rhamnulose (R02437, EC 5.3.1.14). Catalysed by L-rhamnose isomerase: AN935_15625.
  L-Rhamnulose <=> L-Rhamnulose 1-phosphate. ATP + L-Rhamnulose <=> ADP + L-Rhamnulose 1-phosphate (R03014, EC 2.7.1.5). Catalysed by rhamnulokinase: AN935_15635.
  (S)-Lactate <=> Pyruvate. (S)-Lactate + NAD+ <=> Pyruvate + NADH + H+ (R00703, EC 1.1.1.27). Catalysed by L-lactate dehydrogenase: AN935_01570.
  4-Hydroxyphenylacetate <=> 3,4-Dihydroxyphenylacetate. 4-Hydroxyphenylacetate + Oxygen + NADH + H+ <=> 3,4-Dihydroxyphenylacetate + NAD+ + H2O (R02698, EC 1.14.14.9). Catalysed by 4-hydroxyphenylacetate 3-monooxygenase: AN935_09720.
  N-Succinyl-LL-2,6-diaminoheptanedioate <=> LL-2,6-Diaminoheptanedioate. N-Succinyl-LL-2,6-diaminoheptanedioate + H2O <=> Succinate + LL-2,6-Diaminoheptanedioate (R02734, EC 3.5.1.18). Catalysed by succinyl-diaminopimelate desuccinylase: AN935_15015.
  LL-2,6-Diaminoheptanedioate <=> meso-2,6-Diaminoheptanedioate (R02735, EC 5.1.1.7). Catalysed by diaminopimelate epimerase: AN935_16140.
  meso-2,6-Diaminoheptanedioate <=> L-Lysine. meso-2,6-Diaminoheptanedioate <=> L-Lysine + CO2 (R00451, EC 4.1.1.20). Catalysed by diaminopimelate decarboxylase: AN935_11515.
  4-Hydroxy-3-methoxy-benzaldehyde <=> Vanillate. 4-Hydroxy-3-methoxy-benzaldehyde + NAD+ + H2O <=> Vanillate + NADH + H+ (R05699, EC 1.2.1.67). Catalysed by vanillin dehydrogenase: AN935_03865.
  D-Fructose <=> D-Fructose 1-phosphate. Protein N(pi)-phospho-L-histidine + D-Fructose <=> Protein histidine + D-Fructose 1-phosphate (R03232, EC 2.7.1.202). Catalysed by fructose PTS system EIIBC or EIIC component: AN935_07515.
  2-Carboxy-2,5-dihydro-5-oxofuran-2-acetate <=> 2-Oxo-2,3-dihydrofuran-5-acetate. 2-Carboxy-2,5-dihydro-5-oxofuran-2-acetate <=> 2-Oxo-2,3-dihydrofuran-5-acetate + CO2 (R03470, EC 4.1.1.44). Catalysed by 4-carboxymuconolactone decarboxylase: AN935_13180, AN935_19470.
  D-Allose 6-phosphate <=> D-Allulose 6-phosphate (R09030, EC 5.3.1.6). Catalysed by ribose 5-phosphate isomerase B: AN935_18685.
  3-Hydroxy-3-(4-methylpent-3-en-1-yl)glutaryl-CoA <=> 7-Methyl-3-oxo-6-octenoyl-CoA. 3-Hydroxy-3-(4-methylpent-3-en-1-yl)glutaryl-CoA <=> 7-Methyl-3-oxo-6-octenoyl-CoA + Acetate (R08090, EC 4.1.3.4). Catalysed by hydroxymethylglutaryl-CoA lyase: AN935_09510.
  7-Methyl-3-oxo-6-octenoyl-CoA <=> 5-Methylhex-4-enoyl-CoA + Acetyl-CoA. 7-Methyl-3-oxo-6-octenoyl-CoA + CoA <=> 5-Methylhex-4-enoyl-CoA + Acetyl-CoA (R08091, EC 2.3.1.16). Catalysed by acetyl-CoA acyltransferase: AN935_16495.
  5-Methyl-3-oxo-4-hexenoyl-CoA <=> 3-Methylcrotonyl-CoA. 5-Methyl-3-oxo-4-hexenoyl-CoA + CoA <=> 3-Methylcrotonyl-CoA + Acetyl-CoA (R08095, EC 2.3.1.16). Catalysed by acetyl-CoA acyltransferase: AN935_16495.
  O-Phospho-L-serine <=> 3-Phosphonooxypyruvate. O-Phospho-L-serine + 2-Oxoglutarate <=> 3-Phosphonooxypyruvate + L-Glutamate (R04173, EC 2.6.1.52). Catalysed by phosphoserine aminotransferase: AN935_05230.
  2,3,4,5-Tetrahydrodipicolinate <=> (2S,4S)-4-Hydroxy-2,3,4,5-tetrahydrodipicolinate. 2,3,4,5-Tetrahydrodipicolinate + NAD+ + H2O <=> (2S,4S)-4-Hydroxy-2,3,4,5-tetrahydrodipicolinate + NADH + H+ (R04198, EC 1.17.1.8). Catalysed by 4-hydroxy-tetrahydrodipicolinate reductase: AN935_10950.
  2,3,4,5-Tetrahydrodipicolinate <=> (2S,4S)-4-Hydroxy-2,3,4,5-tetrahydrodipicolinate. 2,3,4,5-Tetrahydrodipicolinate + NADP+ + H2O <=> (2S,4S)-4-Hydroxy-2,3,4,5-tetrahydrodipicolinate + NADPH + H+ (R04199, EC 1.17.1.8). Catalysed by 4-hydroxy-tetrahydrodipicolinate reductase: AN935_10950.
  N-Succinyl-LL-2,6-diaminoheptanedioate <=> N-Succinyl-2-L-amino-6-oxoheptanedioate. N-Succinyl-LL-2,6-diaminoheptanedioate + 2-Oxoglutarate <=> N-Succinyl-2-L-amino-6-oxoheptanedioate + L-Glutamate (R04475, EC 2.6.1.17). Catalysed by acetylornithine/N-succinyldiaminopimelate aminotransferase: argD (AN935_05825).
  3-Sulfocatechol <=> 2-Hydroxymuconate. 3-Sulfocatechol + Oxygen + H2O <=> 2-Hydroxymuconate + Sulfite (R07795, EC 1.13.11.2). Catalysed by catechol 2,3-dioxygenase: AN935_04275.
  Parathion <=> Paraoxon. Parathion + [Reduced NADPH---hemoprotein reductase] + Oxygen <=> Paraoxon + [Oxidized NADPH---hemoprotein reductase] + Sulfur + H2O (R05259, EC 1.14.14.1). Catalysed by cytochrome P450 / NADPH-cytochrome P450 reductase: AN935_03815, AN935_13265.
  Chloroacetaldehyde <=> Chloroacetic acid. Chloroacetaldehyde + NAD+ + H2O <=> Chloroacetic acid + NADH + H+ (R05286, EC 1.2.1.3). Catalysed by aldehyde dehydrogenase (NAD+): AN935_10235, AN935_19215, AN935_19665, AN935_20295.
  Chloroacetic acid <=> Glycolate. Chloroacetic acid + H2O <=> Glycolate + Hydrochloric acid (R05287, EC 3.8.1.2). Catalysed by 2-haloacid dehalogenase: AN935_03855.
  trans-3-Chloro-2-propene-1-ol <=> trans-3-Chloroallyl aldehyde. trans-3-Chloro-2-propene-1-ol + NAD+ <=> trans-3-Chloroallyl aldehyde + NADH + H+ (R05233, EC 1.1.1.1). Catalysed by S-(hydroxymethyl)glutathione dehydrogenase / alcohol dehydrogenase: AN935_13140.
  trans-3-Chloroallyl aldehyde <=> trans-3-Chloroacrylic acid. trans-3-Chloroallyl aldehyde + H2O <=> trans-3-Chloroacrylic acid + 2 H+ (R05237, EC 1.2.1.3). Catalysed by aldehyde dehydrogenase (NAD+): AN935_10235, AN935_19215, AN935_19665, AN935_20295.
  cis-3-Chloro-2-propene-1-ol <=> cis-3-Chloroallyl aldehyde. cis-3-Chloro-2-propene-1-ol + NAD+ <=> cis-3-Chloroallyl aldehyde + NADH + H+ (R05234, EC 1.1.1.1). Catalysed by S-(hydroxymethyl)glutathione dehydrogenase / alcohol dehydrogenase: AN935_13140.
  cis-3-Chloroallyl aldehyde <=> cis-3-Chloroacrylic acid. cis-3-Chloroallyl aldehyde + H2O <=> cis-3-Chloroacrylic acid + 2 H+ (R05238, EC 1.2.1.3). Catalysed by aldehyde dehydrogenase (NAD+): AN935_10235, AN935_19215, AN935_19665, AN935_20295.
  3-Vinylcatechol <=> 2-Hydroxy-6-oxoocta-2,4,7-trienoate. 3-Vinylcatechol + Oxygen <=> 2-Hydroxy-6-oxoocta-2,4,7-trienoate (R05404, EC 1.13.11.2). Catalysed by catechol 2,3-dioxygenase: AN935_04275.
  Benzoylacetyl-CoA <=> Benzoyl-CoA. Benzoylacetyl-CoA + CoA <=> Benzoyl-CoA + Acetyl-CoA (R05506, EC 2.3.1.16). Catalysed by acetyl-CoA acyltransferase: AN935_16495.
  4-Chlorocatechol <=> 5-Chloro-2-hydroxymuconic semialdehyde. 4-Chlorocatechol + Oxygen <=> 5-Chloro-2-hydroxymuconic semialdehyde (R05406, EC 1.13.11.2). Catalysed by catechol 2,3-dioxygenase: AN935_04275.
  D-Mannonate <=> 2-Dehydro-3-deoxy-D-gluconate. D-Mannonate <=> 2-Dehydro-3-deoxy-D-gluconate + H2O (R05606, EC 4.2.1.8). Catalysed by mannonate dehydratase: AN935_06400.
  1-Hydroxymethylnaphthalene <=> 1-Naphthaldehyde. 1-Hydroxymethylnaphthalene + NAD+ <=> 1-Naphthaldehyde + NADH + H+ (R06917, EC 1.1.1.1). Catalysed by S-(hydroxymethyl)glutathione dehydrogenase / alcohol dehydrogenase: AN935_13140.
  (2-Naphthyl)methanol <=> 2-Naphthaldehyde. (2-Naphthyl)methanol + NAD+ <=> 2-Naphthaldehyde + NADH + H+ (R06927, EC 1.1.1.1). Catalysed by S-(hydroxymethyl)glutathione dehydrogenase / alcohol dehydrogenase: AN935_13140.
  3-Hydroxy-5-oxohexanoate <=> 3-Hydroxy-5-oxohexanoyl-CoA. 3-Hydroxy-5-oxohexanoate + Acetyl-CoA <=> 3-Hydroxy-5-oxohexanoyl-CoA + Acetate (R07832, EC 2.8.3.8). Catalysed by acetate CoA/acetoacetate CoA-transferase alpha subunit: AN935_10475; acetate CoA/acetoacetate CoA-transferase beta subunit: AN935_10470.
  1D-chiro-Inositol <=> 1-Keto-D-chiro-inositol. 1D-chiro-Inositol + NAD+ <=> 1-Keto-D-chiro-inositol + NADH + H+ (R09951, EC 1.1.1.369). Catalysed by myo-inositol 2-dehydrogenase / D-chiro-inositol 1-dehydrogenase: AN935_02870, AN935_13590, AN935_20195.
  1-Keto-D-chiro-inositol <=> 2,4,6/3,5-Pentahydroxycyclohexanone (R09952, EC 5.3.99.11). Catalysed by 2-keto-myo-inositol isomerase: AN935_20185.
  scyllo-Inositol <=> 2,4,6/3,5-Pentahydroxycyclohexanone. scyllo-Inositol + NAD+ <=> 2,4,6/3,5-Pentahydroxycyclohexanone + NADH + H+ (R09953, EC 1.1.1.370). Catalysed by scyllo-inositol 2-dehydrogenase (NAD+): AN935_05625.
  scyllo-Inositol <=> 2,4,6/3,5-Pentahydroxycyclohexanone. scyllo-Inositol + NADP+ <=> 2,4,6/3,5-Pentahydroxycyclohexanone + NADPH + H+ (R09954, EC 1.1.1.371, 1.1.1.-). Catalysed by scyllo-inositol 2-dehydrogenase (NADP+): AN935_16880; scyllo-inositol 2-dehydrogenase (NADP+): AN935_15620.
  Methanesulfonic acid <=> Sulfite. Methanesulfonic acid + Reduced FMN + Oxygen <=> FMN + Sulfite + H2O + Formaldehyde (R10206, EC 1.14.14.34, 1.14.14.5). Catalysed by alkanesulfonate monooxygenase: AN935_04625.
  3,24-Dioxocholest-4-en-26-oyl-CoA <=> 3-Oxochol-4-en-24-oyl-CoA. 3,24-Dioxocholest-4-en-26-oyl-CoA + CoA <=> 3-Oxochol-4-en-24-oyl-CoA + Propanoyl-CoA (R13467, EC 2.3.1.16). Catalysed by acetyl-CoA acyltransferase: AN935_16495.
  3,22-Dioxochol-4-en-24-oyl-CoA <=> 3-Oxopregnene-20-carboxyl-CoA. 3,22-Dioxochol-4-en-24-oyl-CoA + CoA <=> 3-Oxopregnene-20-carboxyl-CoA + Acetyl-CoA (R13471, EC 2.3.1.16). Catalysed by acetyl-CoA acyltransferase: AN935_16495.
  3-[(3aS,4S,5R,7aS)-5-Hydroxy-7a-methyl-1-oxooctahydro-1H-inden-4-yl]-3-oxopropanoyl-CoA <=> (3aS,4S,5R,7aS)-5-Hydroxy-7a-methyl-1-oxooctahydro-1H-indene-4-carboxyl-CoA + Acetyl-CoA. 3-[(3aS,4S,5R,7aS)-5-Hydroxy-7a-methyl-1-oxooctahydro-1H-inden-4-yl]-3-oxopropanoyl-CoA + CoA <=> (3aS,4S,5R,7aS)-5-Hydroxy-7a-methyl-1-oxooctahydro-1H-indene-4-carboxyl-CoA + Acetyl-CoA (R13479, EC 2.3.1.16). Catalysed by acetyl-CoA acyltransferase: AN935_16495.
  9-Carboxy-6-methyl-3,7-dioxononanoyl-CoA <=> 7-Carboxy-4-methyl-5-oxoheptanoyl-CoA. 9-Carboxy-6-methyl-3,7-dioxononanoyl-CoA + CoA <=> 7-Carboxy-4-methyl-5-oxoheptanoyl-CoA + Acetyl-CoA (R13483, EC 2.3.1.16). Catalysed by acetyl-CoA acyltransferase: AN935_16495.

[Other genes on the map]
  AN935_10765: 5-keto-4-deoxyuronate isomerase [K01815; EC 5.3.1.17]

The pathway described above: Microbial metabolism in diverse environments - Bacillus inaquosorum
KEGG pathway biq01120

[Modules complete in this genome]
  Formaldehyde assimilation, ribulose monophosphate pathway (M00345)
  Pentose phosphate pathway (Pentose phosphate cycle) (M00004)
  Pentose phosphate pathway, oxidative phase, glucose-6P => ribulose-5P (M00006)
  Pentose phosphate pathway, non-oxidative phase, fructose-6P => ribose-5P (M00007)
  Assimilatory sulfate reduction, sulfate => H2S (M00176)
  Assimilatory nitrate reduction, nitrate => ammonia (M00531)
  Galacturonate degradation, bacteria, galacturonate => pyruvate + glyceraldehyde-3P (M00631)
  Phosphate acetyltransferase-acetate kinase pathway, acetyl-CoA => acetate (M00579)
  Methylcitrate cycle (M00982)

[Related pathways]
  Glycolysis / Gluconeogenesis; Citrate cycle (TCA cycle); Pentose phosphate pathway; Fructose and mannose metabolism; Ascorbate and aldarate metabolism; Purine metabolism; Glycine, serine and threonine metabolism; Lysine biosynthesis; Lysine degradation; Tyrosine metabolism; Phenylalanine metabolism; Chlorocyclohexane and chlorobenzene degradation; Benzoate degradation; Inositol phosphate metabolism; Pyruvate metabolism; Xylene degradation; Chloroalkane and chloroalkene degradation; Naphthalene degradation; Aminobenzoate degradation; Glyoxylate and dicarboxylate metabolism; Methane metabolism; Vitamin B6 metabolism; Nicotinate and nicotinamide metabolism; Pinene, camphor and geraniol degradation; Nitrogen metabolism; Sulfur metabolism
